Pentose phosphate pathway in an organism or community that the file does not name
Subsystem of 1496.5450.PATRIC.KEGGprot.bhi (csbl/cdifficile_diet_interactions), a genome-scale metabolic model of an organism or community that the file does not name. It holds 16 reactions and 32 genes.
The model file names no subsystems; reactions are grouped by the subsystem or pathway that their identifiers have in BiGG, VMH, KEGG or MetaCyc, so a group may be only a fragment of its pathway.
Gene identifiers with a prefix, such as pvl:AOB99_08105, appear to be sequence matches in KEGG and can belong to other species.

- D-Ribose + ATP <=> ribose-5-phosphate + ADP + H+ in the cytosol. Ribokinase (EC 2.7.1.15), encoded by pvl:AOB99_08105 or cdf:CD630_02990 or mbj:KQ51_01759.
- ATP + ribose-5-phosphate <=> PRPP + AMP + H+ in the cytosol. 5-phosphoribose pyrophosphorylase (EC 2.7.6.1), encoded by cdf:CD630_35140.
- ribose-5-phosphate <=> D-Ribulose5-phosphate in the cytosol. 5-phosphoribose isomerase (EC 5.3.1.6), encoded by hor:Hore_17930 or cdf:CD630_23200 or cdf:CD630_34800.
- D-Ribulose5-phosphate <=> D-Xylulose5-phosphate in the cytosol. Erythrose-4-Phosphate Epimerase (EC 5.1.3.1), encoded by ciu:G4D55_19145 or cdf:CD630_23190 or cdf:CD630_25750.
- D-Xylulose5-phosphate + alpha-D-Ribose 5-phosphate <=> Sedoheptulose7-phosphate + Glyceraldehyde3-phosphate in the cytosol. Transketolase (EC 2.2.1.1), encoded by cdf:CD630_34600 or cdf:CD630_34590 or rfa:A3L23_04943 or apv:Apar_0129 or cdf:CD630_23220 or cdf:CD630_23210.
- D-Xylulose5-phosphate + D-Erythrose4-phosphate <=> Glyceraldehyde3-phosphate + 6-O-phosphonato-beta-D-fructofuranose in the cytosol. D-Fructose 6-phosphate:D-glyceraldehyde-3-phosphate glycolaldehyde transferase (EC 2.2.1.1), encoded by cdf:CD630_34600 or cdf:CD630_34590 or rfa:A3L23_04943 or apv:Apar_0129 or cdf:CD630_23220 or cdf:CD630_23210.
- Glyceraldehyde3-phosphate + Sedoheptulose7-phosphate <=> D-fructose-6-phosphate + D-Erythrose4-phosphate in the cytosol. Transaldolase (EC 2.2.1.2), encoded by cdf:CD630_23290 or jeh:EJN90_09355 or pbq:C3V37_00130.
- deoxyribose-5-phosphate <=> Acetaldehyde + Glyceraldehyde3-phosphate in the cytosol. 2-Deoxy-D-Ribose-5-Phosphate Acetaldehyde-Lyase (D-Glyceraldehyde-3-Phosphate-Forming) (EC 4.1.2.4), encoded by cdf:CD630_15020.
- 2-Keto-3-deoxy-6-phosphogluconate <=> Pyruvate + Glyceraldehyde3-phosphate in the cytosol. 2-Dehydro-3-Deoxy-D-Gluconate-6-Phosphate D-Glyceraldehyde-3-Phosphate-Lyase (EC 4.1.2.-, 4.1.2.14), encoded by str:Sterm_0677 or cdf:CD630_36260.
- D-arabino-6-Phospho-hex-3-ulose <=> 6-O-phosphonato-beta-D-fructofuranose in the cytosol. D-Arabino-Hex-3-Ulose-6-Phosphate Isomerase (EC 5.3.1.27), encoded by ast:Asulf_00165 or mfv:Mfer_1158.
- 6-Phospho-D-gluconate + NADP <=> NADPH + CO2 + D-Ribulose5-phosphate in the cytosol. Phosphogluconate Dehydrogenase (Decarboxylating) (EC 1.1.1.351, 1.1.1.44), encoded by mkr:MKOR_00050.
- Ribose 1-phosphate <=> alpha-D-Ribose 5-phosphate in the cytosol. Phosphoglucomutase (EC 5.4.2.2, 5.4.2.7), encoded by cdf:CD630_27800 or salx:SALLE_v1c03860 or cdc:CD196_1083 or cdf:CD630_15770.
- ATP + Glycerate <=> 2-Phospho-D-glycerate + ADP + H+ in the cytosol. ATP:(R)-glycerate 2-phosphotransferase (EC 2.7.1.-, 2.7.1.165, 2.7.1.31), encoded by caer:CSV91_07250 or cdc:CD196_2876.
- deoxyribose-1-phosphate <=> deoxyribose-5-phosphate in the cytosol. 2-Deoxy-D-ribose 1-phosphate 1,5-phosphomutase (EC 5.4.2.7), encoded by cdc:CD196_1083.
- deoxyribose-5-phosphate + ADP + H+ <=> Thyminose + ATP in the cytosol. Deoxyribokinase (EC 2.7.1.15), encoded by pvl:AOB99_08105 or cdf:CD630_02990 or mbj:KQ51_01759.
- ATP + 2-keto-3-deoxygluconate <=> 2-Dehydro-3-deoxy-D-galactonate 6-phosphate + ADP + H+ in the cytosol. ATP:2-dehydro-3-deoxy-D-gluconate 6-phosphotransferase (EC 2.7.1.45), encoded by cdf:CD630_36400.

Genes: pvl:AOB99_08105, cdf:CD630_02990, mbj:KQ51_01759, cdf:CD630_27800, salx:SALLE_v1c03860, cdc:CD196_1083, cdf:CD630_15770, cdf:CD630_35140, cdf:CD630_34600, cdf:CD630_34590, rfa:A3L23_04943, apv:Apar_0129, cdf:CD630_23220, cdf:CD630_23210, caer:CSV91_07250, cdc:CD196_2876, ciu:G4D55_19145, cdf:CD630_23190, cdf:CD630_25750, cdf:CD630_23290, jeh:EJN90_09355, pbq:C3V37_00130, mkr:MKOR_00050, hor:Hore_17930, cdf:CD630_23200, cdf:CD630_34800, ast:Asulf_00165, mfv:Mfer_1158, cdf:CD630_15020, str:Sterm_0677, cdf:CD630_36260, cdf:CD630_36400